NAD metabolism in Staphylococcus aureus M1521
Subsystem of AGORA2 Staphylococcus aureus M1521, a genome-scale metabolic model of Staphylococcus aureus M1521, version 2.01. It holds 10 reactions and 8 genes.

reaction | equation | compartment | EC | gene rule | PMID
NAD Kinase | ATP + NAD+ => ADP + H+ + NADP+ | cytosol | 2.7.1.23 | UEE_RS06580 | -
NAD kinase (dTTP) | dTTP + NAD+ => dTDP + H+ + NADP+ | cytosol | 2.7.1.23 | UEE_RS06580 | -
Purine-Nucleoside Phosphorylase | phosphate + N-Ribosylnicotinamide <=> H+ + Nicotinamide + alpha-D-Ribose 1-phosphate | cytosol | 2.4.2.-, 2.4.2.1 | UEE_RS12680 or UEE_RS16090 | -
nicotinamidase | H2O + Nicotinamide => Nicotinate + Ammonium | cytosol | 3.5.1.19 | UEE_RS11680 | -
NAPRTase | H+ + Nicotinate + 5-Phospho-alpha-D-ribose 1-diphosphate => Nicotinate D-ribonucleotide + Diphosphate | cytosol | 2.4.2.11 | UEE_RS11655 | -
Nicotinate-Nucleotide Adenylyltransferase | ATP + H+ + Nicotinate D-ribonucleotide => Deamino-NAD+ + Diphosphate | cytosol | 2.7.7.1, 2.7.7.18 | 1158499.3.1169_4.peg | -
NAD synthase (nh3) | ATP + Deamino-NAD+ + Ammonium => AMP + H+ + NAD+ + Diphosphate | cytosol | 6.3.1.5, 6.3.5.1 | 1158499.3.1500.peg | -
Nicotinate-nucleotide dimethylbenzimidazole phosphoribosyltransferase | 5,6-Dimethylbenzimidazole + Nicotinate D-ribonucleotide => N1-(5-Phospho-alpha-D-ribosyl)-5,6-dimethylbenzimidazole + H+ + Nicotinate | cytosol | 2.4.2.21 | - | -
nucleotide phosphatase | H+ + Nicotinate + alpha-D-Ribose 1-phosphate <=> Nicotinate D-ribonucleoside + phosphate | cytosol | 2.4.2.1 | UEE_RS16090 or UEE_RS12680 | -
Nicotinate D-Ribonucleotide Phosphohydrolase | H2O + Nicotinate D-ribonucleotide => Nicotinate D-ribonucleoside + phosphate | cytosol | 3.1.3.-, 3.1.3.5 | UEE_RS15620 | -

Genes: UEE_RS06580, 1158499.3.1500.peg, UEE_RS11655, UEE_RS11680, 1158499.3.1169_4.peg, UEE_RS16090, UEE_RS12680, UEE_RS15620